One subsystem of AGORA2 Enterococcus faecalis UAA904, a genome-scale metabolic model of Enterococcus faecalis UAA904, version 2.01: 5 reactions and 7 genes.

1. 3-Hydroxy-L-Tyrosine Carboxy-Lyase, EC 4.1.1.28
   L-dopa + H+ => CO2 + Dopamine  (cytosol)
   Genes: 1157373.3.424.peg

2. prephenate dehydrogenase, EC 1.3.1.12
   NAD+ + Prephenate => 3-(4-hydroxyphenyl)pyruvate + CO2 + NADH  (cytosol)
   Genes: 1157373.3.1456_15.peg

3. Tyrosine Transaminase, EC 2.6.1.1, 2.6.1.5, 2.6.1.57, 2.6.1.9
   2-Oxoglutarate + L-tyrosine <=> 3-(4-hydroxyphenyl)pyruvate + L-glutamate  (cytosol)
   Genes: 1157373.3.1587_18.peg or 1157373.3.169_21.peg or 1157373.3.1966_21.peg or 1157373.3.675_21.peg

4. PrephenateNADP+ oxidoreductase(decarboxylating), EC 1.3.1.13
   NADP+ + Prephenate => 3-(4-hydroxyphenyl)pyruvate + CO2 + NADPH  (cytosol)
   Genes: SCM_RS10725

5. L-Tyrosine Carboxy-Lyase, EC 4.1.1.25, 4.1.1.28
   H+ + L-tyrosine => CO2 + Tyramine  (cytosol)
   Genes: 1157373.3.424.peg

Genes: 1157373.3.424.peg, 1157373.3.1456_15.peg, SCM_RS10725, 1157373.3.1587_18.peg, 1157373.3.169_21.peg, 1157373.3.1966_21.peg, 1157373.3.675_21.peg

Subsystem: Tyrosine metabolism